Pathway: Cationic antimicrobial peptide (CAMP) resistance - Rickettsia conorii subsp. heilongjiangensis
KEGG pathway rhe01503
Organism: Rickettsia conorii subsp. heilongjiangensis (Prokaryotes > Bacteria > Alphaproteobacteria > Rickettsia)
Projected from a reference pathway through KEGG orthologs, so not all of it need apply to this organism.
Only part of this genome's gene assignments is listed here.
Class: Human Diseases > Drug resistance: antimicrobial

Interactions and regulation (reference wiring, genes placed by orthology):
- Key: -> activation, -| inhibition, => induced expression, =| repressed expression, --- binding, -+- dissociation, ..> indirect effect, -/- lost interaction, ... state change.
- Rh054_00035 [lpxA] -> KDO2-lipid A

Genes:
- Rh054_00035: UDP-N-acetylglucosamine acyltransferase [K00677; EC 2.3.1.129]
- Rh054_00985: endopeptidase [K04771; EC 3.4.21.107]
- Rh054_01745: outer membrane protein tolC precursor [K12340]
